pl2_transposed_filled_constrained (YahyaFarooqi/AntiGEM): Transport, extracellular
Organism: Bacillus subtilis subsp. subtilis str. 168
9 reactions and 6 genes.
The model file names no subsystems; reactions are grouped by the subsystem or pathway that their identifiers have in BiGG, VMH, KEGG or MetaCyc, so a group may be only a fragment of its pathway.

1. Acetate reversible transport via proton symport
   Acetate [extracellular space] + H+ [extracellular space] ⇌ Acetate [cytosol] + H+ [cytosol]

2. CO2 transporter via diffusion
   CO2 [extracellular space] ⇌ CO2 [cytosol]

3. Citrate reversible transport via symport
   Citrate [extracellular space] + H+ [extracellular space] ⇌ Citrate [cytosol] + H+ [cytosol]
   Genes: cimH [BSU38770] or yraO [BSU26860]

4. Glycine reversible transport via proton symport
   Glycine [extracellular space] + H+ [extracellular space] ⇌ Glycine [cytosol] + H+ [cytosol]

5. H2O transport via diffusion
   H2O [extracellular space] ⇌ H2O [cytosol]

6. Glycolate transport via proton symport, reversible
   Glycolate [extracellular space] + H+ [extracellular space] ⇌ Glycolate [cytosol] + H+ [cytosol]
   Genes: lctP [BSU03060] or lutP [BSU34190]

7. O2 transport  diffusion
   O2 [extracellular space] ⇌ O2 [cytosol]

8. Ammonia reversible transport
   Ammonium [extracellular space] ⇌ Ammonium [cytosol]
   Genes: amtB [BSU36510]

9. Phosphate reversible transport via symport
   H+ [extracellular space] + Phosphate [extracellular space] ⇌ H+ [cytosol] + Phosphate [cytosol]
   Genes: pitB [BSU12840]